One subsystem of SRR9219897.asm1 (Gibbons-Lab/2021_microbiome_course_data), a genome-scale metabolic model of an organism or community that the file does not name: 15 reactions and 5 genes.
The model file names no subsystems; reactions are grouped by the subsystem or pathway that their identifiers have in BiGG, VMH, KEGG or MetaCyc, so a group may be only a fragment of its pathway.

1. Fatty acid  CoA ligase  tetradecenoate, EC 6.2.1.3
   ATP + CoA + Tetradecenoate (n-C14:1) → AMP + Diphosphate + Tetradecenoyl-CoA (n-C14:1CoA)  (cytosol)
   Genes: k141_324_1 or k141_848_7
   MetaNetX MNXR99148

2. Fatty acid  CoA ligase  hexanoate
   ATP + CoA + Hexanoate (n-C6:0) → AMP + Hexanoyl-CoA (n-C6:0CoA) + Diphosphate  (cytosol)

3. Malonyl-CoA Decarboxylase cytoplasmic, EC 4.1.1.9
   H+ + Malonyl CoA → Acetyl-CoA + CO2  (cytosol)
   Genes: k141_241_34
   Rhea 18781, 18782; KEGG R00233; MetaNetX MNXR101412

4. Fatty acid synthase  n C80   lumped reaction, EC 2.3.1.85
   Acetyl-CoA + 8 H+ + 3 Malonyl CoA + 6 NADPH → 3 CO2 + 4 CoA + 2 H2O + 6 NADP+ + Octanoate (n-C8:0)  (cytosol)
   Genes: k141_646_15
   MetaNetX MNXR99416

5. Fatty acid synthase  n C100, EC 2.3.1.85
   3 H+ + Malonyl CoA + 2 NADPH + Octanoate (n-C8:0) → CO2 + CoA + Decanoate (n-C10:0) + H2O + 2 NADP+  (cytosol)
   Genes: k141_646_15
   MetaNetX MNXR99382

6. Fatty acid synthase  n C120, EC 2.3.1.85
   Decanoate (n-C10:0) + 3 H+ + Malonyl CoA + 2 NADPH → CO2 + CoA + Dodecanoate (n-C12:0) + H2O + 2 NADP+  (cytosol)
   Genes: k141_646_15
   MetaNetX MNXR99386

7. Fatty acid synthase  n C140, EC 2.3.1.85
   Dodecanoate (n-C12:0) + 3 H+ + Malonyl CoA + 2 NADPH → CO2 + CoA + H2O + 2 NADP+ + Tetradecanoate (n-C14:0)  (cytosol)
   Genes: k141_623_46 or k141_646_15
   MetaNetX MNXR99390

8. Fatty acid synthase  n C160, EC 2.3.1.85
   3 H+ + Malonyl CoA + 2 NADPH + Tetradecanoate (n-C14:0) → CO2 + CoA + H2O + Hexadecanoate (n-C16:0) + 2 NADP+  (cytosol)
   Genes: k141_646_15
   MetaNetX MNXR99396

9. Fatty acid synthase  n C180, EC 2.3.1.85
   3 H+ + Hexadecanoate (n-C16:0) + Malonyl CoA + 2 NADPH → CO2 + CoA + H2O + 2 NADP+ + Octadecanoate (n-C18:0)  (cytosol)
   Genes: k141_646_15
   MetaNetX MNXR99402

10. Fatty acid oxidation (octadecanoate)
   ATP + 9 CoA + 8 FAD + 8 H2O + 8 NAD+ + Octadecanoate (n-C18:0) → 9 Acetyl-CoA + AMP + 8 FADH2 + 8 H+ + 8 NADH + Diphosphate  (cytosol)
   MetaNetX MNXR99259

11. Fatty acid synthase  n C181
   4 H+ + Hexadecanoate (n-C16:0) + Malonyl CoA + 3 NADPH + O2 → CO2 + CoA + 3 H2O + 3 NADP+ + Octadecenoate (n-C18:1)  (cytosol)
   Genes: k141_646_15
   MetaNetX MNXR99406

12. Fatty acid synthase  n C161
   4 H+ + Malonyl CoA + 3 NADPH + O2 + Tetradecanoate (n-C14:0) → CO2 + CoA + 3 H2O + Hexadecenoate (n-C16:1) + 3 NADP+  (cytosol)
   Genes: k141_646_15
   MetaNetX MNXR99400

13. FAO11
   ATP + 8 CoA + 6 FAD + 7 H2O + Hexadecenoate (n-C16:1) + 7 NAD+ → 8 Acetyl-CoA + AMP + 6 FADH2 + 7 H+ + 7 NADH + Diphosphate  (cytosol)
   MetaNetX MNXR99247

14. Long-Chain-Fatty-Acid Coenzyme A Ligase
   ATP + CoA + Dodecanoate (n-C12:0) → AMP + Dodecanoyl-CoA (n-C12:0CoA) + Diphosphate  (cytosol)
   Genes: k141_324_1 or k141_848_7

15. PLIPA1E180, EC 3.1.1.32
   H2O + Phosphatidylethanolamine (dioctadecanoyl, n-C18:0) → 2-Acyl-sn-glycero-3-phosphoethanolamine (n-C18:0) + H+ + Octadecanoate (n-C18:0)  (cytosol)
   MetaNetX MNXR102979

Subsystem: Fatty Acid Metabolism